Pathway: Vancomycin resistance - Porphyromonas gingivalis ATCC 33277
KEGG pathway pgn01502
Organism: Porphyromonas gingivalis ATCC 33277 (Prokaryotes > Bacteria > Bacteroidota > Porphyromonas)
Genes are placed on KEGG's reference pathway by orthology. The organism may not use every step.
Class: Human Diseases > Drug resistance: antimicrobial

## Genes
  PGN_0624: phospho-N-acetylmuramoyl-pentapeptide-transferase [K01000; EC 2.7.8.13]
  PGN_1194: alanine racemase [K01798; EC 5.1.1.1, 6.3.2.10]
  PGN_0760: putative D-alanine--D-alanine ligase [K01921; EC 6.3.2.4]
  PGN_1203: UDP-N-acetylmuramoylalanyl-D-glutamyl-2,6-diaminopimelate--D-alanyl-D-alanyl ligase [K01929; EC 6.3.2.10]
  PGN_0627: N-acetylglucosaminyl transferase [K02563; EC 2.4.1.227]
  PGN_0461: probable D-alanyl-D-alanine dipeptidase [K08641; EC 3.4.13.22]
  PGN_1440: vancomycin resistance protein VanW [K18346]
